One subsystem of S1SBMLmodel (MolecularBioinformatics/NAD-GSMM), a genome-scale metabolic model of Homo sapiens: 6 reactions and 12 genes.

1. FACOAL160i ATP + Hexadecanoic acid + CoA --> AMP + Palmitoyl-CoA + Diphosphate, EC 6.2.1.3
   ATP + CoA + Hexadecanoic acid → AMP + Palmitoyl-CoA + Diphosphate  (unknownCompartment1)
   Genes: ACSL1 or ACSL3 or ACSL4 or ACSBG1 or ACSL6 or ACSL5 or ACSBG2

2. C160CPT1 Palmitoyl-CoA + L-Carnitine --> CoA + L-Palmitoylcarnitine, EC 2.3.1.21
   L-Carnitine + Palmitoyl-CoA ⇌ CoA + L-Palmitoylcarnitine  (unknownCompartment1)
   Genes: CPT1B

3. r2435 carnitine carrier - Carnitine out, acyl carnitine in
   L-Carnitine [unknownCompartment2] + L-Palmitoylcarnitine [unknownCompartment1] ⇌ L-Carnitine [unknownCompartment1] + L-Palmitoylcarnitine [unknownCompartment2]
   Genes: SLC25A20

4. C160CPT2 CoA + L-Palmitoylcarnitine --> Palmitoyl-CoA + L-Carnitine, EC 2.3.1.21
   CoA + L-Palmitoylcarnitine ⇌ L-Carnitine + Palmitoyl-CoA  (unknownCompartment2)
   Genes: CPT2

5. PPA Pyrophosphate+H2O-->2Orthophosphate, EC 3.6.1.1
   H2O + Diphosphate → H + 2 Orthophosphate  (unknownCompartment1)
   Genes: PPA1

6. PPAm Pyrophosphate+H2O-->2Orthophosphate, EC 3.6.1.1
   H2O + Diphosphate ⇌ H + 2 Orthophosphate  (unknownCompartment2)
   Genes: PPA2

Subsystem: Carnitine shuttle